Exchange and demand reactions in Corynebacterium fournieri
Subsystem of 1852390.3 (emmamglass/ProbioticsAndWomensHealth), a genome-scale metabolic model of Corynebacterium fournieri. It holds 49 reactions.

Boundary reactions, extracellular, both ways: Thiamin; Cytidine; L-Cysteine; Mn2+; BIOT; Pyridoxol; L-Proline; Cl-; L-Tyrosine; Riboflavin; Mg; Fe2+; L-Leucine; Co2+; Oxaloacetate; Na+; K+; Citrate; Phosphate; D-Fructose; Nitrate; L-Tryptophan; L-Histidine; L-Phenylalanine; PAN; L-Valine; Nicotinamide; L-Methionine; Ca2+; Folate; Trithionate; H+; H2O; Nitrite; Ubiquinol-8; D-mannose-6-phosphate; L-Alanine; L-Arginine; L-Asparagine; L-Aspartate; L-Glutamine; L-Glutamate; Glycine; L-Isoleucine; L-Lysine; L-Serine; L-Threonine; D-Glucose.

Boundary reactions, cytosol, leaves the system: Biomass.